Phenylalanine metabolism in Listeria monocytogenes serotype 1/2a str. 10-1046
Subsystem of 1196189.3 (emmamglass/PATHGENN), a genome-scale metabolic model of Listeria monocytogenes serotype 1/2a str. 10-1046. It holds 16 reactions and 20 genes.
The model file names no subsystems; reactions are grouped by the subsystem or pathway that their identifiers have in BiGG, VMH, KEGG or MetaCyc, so a group may be only a fragment of its pathway.
Identifiers like dex:HWD60_13890 are KEGG genes, often of other species, which seem to stand in for this genome's matching genes.

- (3S)-3-Hydroxyadipyl-CoA ⇌ 5-Carboxy-2-pentenoyl-CoA + H2O in the cytosol. 2,3-Dehydroadipyl-Coa Hydratase (EC 4.2.1.17), encoded by dex:HWD60_13890.
- Hippurate + H2O ⇌ Glycine + Benzoate in the cytosol. N-Benzoylglycine amidohydrolase (EC 3.5.1.32), encoded by alf:CFBP5473_01415 or pao:Pat9b_5808.
- Acetaldehyde + NAD + CoA ⇌ NADH + Acetyl-CoA + H+ in the cytosol. Acetaldehyde Dehydrogenase (Acetylating) (EC 1.2.1.10), encoded by lmo:lmo1634 or lmn:LM5578_1252.
- Acetyl-CoA + Succinyl-CoA ⇌ 3-Oxoadipyl-CoA + CoA in the cytosol. Succinyl-CoA:acetyl-CoA C-acyltransferase (EC 2.3.1.-, 2.3.1.16, 2.3.1.174), no gene assigned.
- (3S)-3-Hydroxyadipyl-CoA + NAD ⇌ 3-Oxoadipyl-CoA + NADH + H+ in the cytosol. (S)-3-hydroxyacyl-CoA:NAD+ oxidoreductase (EC 1.1.1.157, 1.1.1.35), no gene assigned.
- (E)-Cinnamate + NADH + H+ ⇌ Phenylpropanoate + NAD in the cytosol. Phenylpropanoate:NAD+ delta2-oxidoreductase (EC 1.3.1.31), encoded by amo:Anamo_0184 or tep:TepRe1_1798.
- Caffeoyl-CoA + S-Adenosyl-L-methionine ⇌ Feruloyl-CoA + S-Adenosyl-homocysteine + H+ in the cytosol. Caffeoyl-CoA O-methyltransferase (EC 2.1.1.104), encoded by bce:BC4378.
- Oxopent-4-enoate + H2O ⇌ 4-Hydroxy-2-oxovalerate in the cytosol. 2-oxopent-4-enoate hydratase (EC 4.2.1.80), no gene assigned.
- Pyruvate + Acetaldehyde ⇌ 4-Hydroxy-2-oxovalerate in the cytosol. 4-Hydroxy-2-Oxopentanoate Pyruvate-Lyase (Acetaldehyde-Forming) (EC 4.1.3.39), no gene assigned.
- 2-Phenylacetamide + H2O + H+ ⇌ PACT + NH3 in the cytosol. 2-phenylacetamide amidohydrolase (EC 3.5.1.4), encoded by lagg:B0E33_10030 or lmn:LM5578_0928 or lmn:LM5578_0257 or fbt:D770_25305.
- ATP + CoA + PACT → Phenylacetyl-CoA + PPi + AMP + 2 H+ in the cytosol. Phenylacetate-Coa Ligase (EC 6.2.1.30), encoded by dba:Dbac_1405 or dalk:DSCA_28400.
- 2 Chinone + H2O + Phenylacetyl-CoA ⇌ Phenylglyoxylyl-CoA + 2 Quinol in the cytosol. phenylacetyl-CoA:quinone oxidoreductase (EC 1.17.5.1), encoded by aza:AZKH_2905.
- H2O + Phenylglyoxylyl-CoA → Benzoylformate + CoA + H+ in the cytosol. phenylglyoxylyl-CoA hydrolase (EC 3.1.2.25), encoded by aza:AZKH_2905.
- L-Glutamate + Phenylpyruvate ⇌ 2-Oxoglutarate + L-Phenylalanine in the cytosol. Phenylalanine Transaminase (EC 2.6.1.1, 2.6.1.5, 2.6.1.57), encoded by lmn:LM5578_2126 or mdv:C5Q96_00430 or pfu:PF0522 or lmn:LM5578_2098.
- D-Phenylalanine + 2-Oxoglutarate ⇌ Phenylpyruvate + D-Glutamate in the cytosol. D-Phenylalanine:2-oxoglutarate aminotransferase (EC 2.6.1.21), encoded by lmn:LM5578_1766.
- O2 + L-Phenylalanine → H2O + CO2 + 2-Phenylacetamide in the cytosol. L-phenylalanine:oxygen oxidoreductase (decarboxylating) (EC 1.11.1.21, 1.11.1.7, 1.13.12.9), no gene assigned.

Genes: dex:HWD60_13890, lagg:B0E33_10030, lmn:LM5578_0928, lmn:LM5578_0257, fbt:D770_25305, alf:CFBP5473_01415, pao:Pat9b_5808, lmo:lmo1634, lmn:LM5578_1252, dba:Dbac_1405, dalk:DSCA_28400, lmn:LM5578_2126, mdv:C5Q96_00430, pfu:PF0522, lmn:LM5578_2098, amo:Anamo_0184, tep:TepRe1_1798, aza:AZKH_2905, bce:BC4378, lmn:LM5578_1766